One subsystem of Lreu_0531 (Lactobacillus_reuteri_MM41A_GEM), a genome-scale metabolic model of Limosilactobacillus reuteri: 3 reactions and 5 genes.
The model file names no subsystems; reactions are grouped by the subsystem or pathway that their identifiers have in BiGG, VMH, KEGG or MetaCyc, so a group may be only a fragment of its pathway.

1. 2-oxoisovalerate dehydrogenase (acylating; 4-methyl-2-oxopentaoate), EC 1.2.1.-, 1.2.1.25
   4-Methyl-2-oxopentanoate + Coenzyme A + Nicotinamide adenine dinucleotide → CO2 + Isovaleryl-CoA + Nicotinamide adenine dinucleotide - reduced  (cytosol)
   Genes: (MBLCLPDI_00715 and MBLCLPDI_00714 and MBLCLPDI_00713 and MBLCLPDI_00716) or (MBLCLPDI_00191) Closed in the default model.

2. 2-oxoisovalerate dehydrogenase (acylating; 3-methyl-2-oxobutanoate), EC 1.2.1.25
   3-Methyl-2-oxobutanoate + Coenzyme A + Nicotinamide adenine dinucleotide → CO2 + Isobutyryl-CoA + Nicotinamide adenine dinucleotide - reduced  (cytosol)
   Genes: (MBLCLPDI_00715 and MBLCLPDI_00714 and MBLCLPDI_00713 and MBLCLPDI_00716) or (MBLCLPDI_00191) Closed in the default model.

3. 2-oxoisovalerate dehydrogenase (acylating; 3-methyl-2-oxopentanoate), EC 1.2.1.-, 1.2.1.25
   (S)-3-Methyl-2-oxopentanoate + Coenzyme A + Nicotinamide adenine dinucleotide → 2-Methylbutanoyl-CoA + CO2 + Nicotinamide adenine dinucleotide - reduced  (cytosol)
   Genes: (MBLCLPDI_00715 and MBLCLPDI_00714 and MBLCLPDI_00713 and MBLCLPDI_00716) or (MBLCLPDI_00191) Closed in the default model.

Subsystem: Valine, leucine and isoleucine degradation